Pathway: Thiamine metabolism - Bacillus sp. DU-106
KEGG pathway bacd00730
Organism: Bacillus sp. DU-106 (Prokaryotes > Bacteria > Bacilli > Bacillus)
The steps and any description are KEGG's general ones. This genome's genes are matched to them by orthology.
Only part of this genome's gene assignments is listed here.
Class: Metabolism > Metabolism of cofactors and vitamins

## Reactions
  Glycine => Iminoglycine. Glycine + Oxygen <=> Iminoglycine + Hydrogen peroxide (R07463, EC 1.4.3.19). Catalysed by glycine oxidase: thiO (C3Y97_03940).
